# Metabolic pathways - Clupea harengus (Atlantic herring) (part 11 of 14)
KEGG pathway char01100
Organism: Clupea harengus (Atlantic herring) (Eukaryotes > Animals > Fishes > other Teleostei)
Projected from a reference pathway through KEGG orthologs, so not all of it need apply to this organism.

Further reactions:
- Galactosylceramide <=> GM4. Galactosylceramide + N-Acetylneuraminate <=> GM4 + H2O (R04018, EC 3.2.1.18). Catalysed by sialidase-1: neu1 (105910271); sialidase-2/3/4: 105888667, neu4 (105906771), 105907851, 116220238, 116220349, 122131220.
- Galactosylceramide <=> Sulfatide. Sulfatide + H2O <=> Galactosylceramide + Sulfate (R04856, EC 3.1.6.8). Catalysed by arylsulfatase A: arsa (105912028).
- N-Acylsphingosine <=> Ceramide 1-phosphate. Ceramide 1-phosphate + H2O <=> N-Acylsphingosine + Orthophosphate (R06522, EC 3.1.3.4). Catalysed by phospholipid phosphatase: plpp1b, plpp1a, 105895834, ppap2d, plpp3, plpp2a, 122128766, plpp2b, 122130299, 122131294; sphingosine-1-phosphate phosphatase 1: sgpp1b, sgpp1a; sphingosine-1-phosphate phosphotase 2: sgpp2.
- N-Acylsphingosine <=> Sphingomyelin. N-Acylsphingosine + Phosphatidylcholine <=> Sphingomyelin + 1,2-Diacyl-sn-glycerol (R08969, EC 2.7.8.27). Catalysed by sphingomyelin synthase / ceramide phosphoethanolamine synthase / phosphatidylethanolamine phospholipase C: sgms2b (105891457), sgms1b (105893589), sgms2a (105898613), sgms1a (105900833).
- S-(Hydroxymethyl)glutathione <=> S-Formylglutathione. S-(Hydroxymethyl)glutathione + NAD+ <=> S-Formylglutathione + NADH + H+ (R06983, EC 1.1.1.284). Catalysed by S-(hydroxymethyl)glutathione dehydrogenase / alcohol dehydrogenase: 105896540, 105897440, 105908745, 105908764.
- S-Formylglutathione <=> Formate. S-Formylglutathione + H2O <=> Formate + Glutathione (R00527, EC 3.1.2.12). Catalysed by S-formylglutathione hydrolase: esd (105905180).
- (GlcNAc)2 (Man)5 (Asn)1 <=> (GlcNAc)3 (Man)5 (Asn)1. UDP-N-acetyl-D-glucosamine + G00012 <=> UDP + G00013 (R05983, EC 2.4.1.101). Catalysed by alpha-1,3-mannosyl-glycoprotein beta-1,2-N-acetylglucosaminyltransferase: mgat1b (105904708).
- (GalNAc)2 (GlcA)1 (S)2 <=> DWA-2. G12336 + H2O <=> DWA-2 + N-Acetylgalactosamine 4-sulfate (R07825, EC 3.2.1.35). Catalysed by hyaluronoglucosaminidase: hyal3, hyal2a, hyal1, 105896033, 105896034, hyal4, hyal6, spam1, 105896695, si:dkey-72l14.3, hyal2b.
- Molybdoenzyme molybdenum cofactor <=> Thio-molybdenum cofactor. Molybdoenzyme molybdenum cofactor + L-Cysteine + Reduced acceptor + H+ <=> Thio-molybdenum cofactor + L-Alanine + H2O + Acceptor (R11583, EC 2.8.1.9). Catalysed by molybdenum cofactor sulfurtransferase: mocos (105910204).
- Dopamine <=> 3,4-Dihydroxyphenylacetaldehyde. Dopamine + H2O + Oxygen <=> 3,4-Dihydroxyphenylacetaldehyde + Ammonia + Hydrogen peroxide (R04300, EC 1.4.3.21, 1.4.3.4). Catalysed by monoamine oxidase: si:ch211-127i16.2, maoa; primary-amine oxidase: aoc2.
- Dopamine <=> 3-Methoxytyramine. S-Adenosyl-L-methionine + Dopamine <=> S-Adenosyl-L-homocysteine + 3-Methoxytyramine (R04301, EC 2.1.1.6). Catalysed by catechol O-methyltransferase: comta (105899056), 105903373, 105904144, 105904529, 122132579.
- 3-Methoxytyramine <=> 3-Methoxy-4-hydroxyphenylacetaldehyde. 3-Methoxytyramine + H2O + Oxygen <=> 3-Methoxy-4-hydroxyphenylacetaldehyde + Hydrogen peroxide + Ammonia (R04890, EC 1.4.3.4). Catalysed by monoamine oxidase: si:ch211-127i16.2, maoa.
- 3-Methoxy-4-hydroxyphenylacetaldehyde <=> Homovanillate. 3-Methoxy-4-hydroxyphenylacetaldehyde + NAD+ + H2O <=> Homovanillate + NADH + H+ (R04888, EC 1.2.1.5). Catalysed by aldehyde dehydrogenase (NAD(P)+): aldh3b1, aldh3b4.
- Homovanillate <=> 3,4-Dihydroxyphenylacetate. S-Adenosyl-L-methionine + 3,4-Dihydroxyphenylacetate <=> S-Adenosyl-L-homocysteine + Homovanillate (R03304, EC 2.1.1.6). Catalysed by catechol O-methyltransferase: comta, 105903373, 105904144, 105904529, 122132579.
- 3-Methoxy-4-hydroxyphenylacetaldehyde <=> Homovanillate. 3-Methoxy-4-hydroxyphenylacetaldehyde + NADP+ + H2O <=> Homovanillate + NADPH + H+ (R04889, EC 1.2.1.5). Catalysed by aldehyde dehydrogenase (NAD(P)+): aldh3b1, aldh3b4.
- gamma-L-Glutamyl-L-cysteine <=> 5-Oxoproline + L-Cysteine (R02743, EC 4.3.2.9). Catalysed by gamma-glutamylcyclotransferase: ggcta (105903728), ggctb (105910028).
- 5-Oxoproline <=> L-Glutamate. ATP + 5-Oxoproline + 2 H2O <=> ADP + Orthophosphate + L-Glutamate (R00251, EC 3.5.2.9). Catalysed by 5-oxoprolinase (ATP-hydrolysing): oplah (105889395).
- Propanoate <=> Propanoyl-CoA. ATP + Propanoate + CoA <=> AMP + Diphosphate + Propanoyl-CoA (R00925, EC 6.2.1.1, 6.2.1.17). Catalysed by acetyl-CoA synthetase: acss2l, acss1, acss2; propionyl-CoA synthetase: acss3 (105912390).
- D-Tagatose 6-phosphate <=> D-Tagatose 1,6-bisphosphate. D-Tagatose 6-phosphate + ATP <=> D-Tagatose 1,6-bisphosphate + ADP (R03236, EC 2.7.1.11). Catalysed by 6-phosphofructokinase 1: pfklb, pfkma, pfkpa, 105911136, pfkla.
- D-Tagatose 6-phosphate <=> D-Tagatose 1,6-bisphosphate. CTP + D-Tagatose 6-phosphate <=> CDP + D-Tagatose 1,6-bisphosphate (R03237, EC 2.7.1.11). Catalysed by 6-phosphofructokinase 1: pfklb, pfkma, pfkpa, 105911136, pfkla.
- D-Tagatose 6-phosphate <=> D-Tagatose 1,6-bisphosphate. UTP + D-Tagatose 6-phosphate <=> UDP + D-Tagatose 1,6-bisphosphate (R03238, EC 2.7.1.11). Catalysed by 6-phosphofructokinase 1: pfklb, pfkma, pfkpa, 105911136, pfkla.
- D-Tagatose 6-phosphate <=> D-Tagatose 1,6-bisphosphate. ITP + D-Tagatose 6-phosphate <=> IDP + D-Tagatose 1,6-bisphosphate (R03239, EC 2.7.1.11). Catalysed by 6-phosphofructokinase 1: pfklb, pfkma, pfkpa, 105911136, pfkla.
- D-myo-Inositol 1,4,5-trisphosphate <=> 1D-myo-Inositol 1,4-bisphosphate. D-myo-Inositol 1,4,5-trisphosphate + H2O <=> 1D-myo-Inositol 1,4-bisphosphate + Orthophosphate (R03394, EC 3.1.3.56). Catalysed by inositol polyphosphate 5-phosphatase INPP5A: inpp5l; inositol polyphosphate 5-phosphatase INPP5J/K: inpp5kb, inpp5jb, inpp5ja, inpp5ka.
- 1D-myo-Inositol 1,4-bisphosphate <=> myo-Inositol 4-phosphate. 1D-myo-Inositol 1,4-bisphosphate + H2O <=> myo-Inositol 4-phosphate + Orthophosphate (R03393, EC 3.1.3.57). Catalysed by inositol polyphosphate 1-phosphatase: 105905670, inpp1.
- myo-Inositol 4-phosphate <=> myo-Inositol. myo-Inositol 4-phosphate + H2O <=> myo-Inositol + Orthophosphate (R01186, EC 3.1.3.25). Catalysed by myo-inositol-1(or 4)-monophosphatase: impa2.
- D-myo-Inositol 1,4,5-trisphosphate <=> 1D-myo-Inositol 1,3,4,5-tetrakisphosphate. 1D-myo-Inositol 1,3,4,5-tetrakisphosphate + H2O <=> D-myo-Inositol 1,4,5-trisphosphate + Orthophosphate (R03434, EC 3.1.3.62). Catalysed by multiple inositol-polyphosphate phosphatase / 2,3-bisphosphoglycerate 3-phosphatase: minpp1a, minpp1b.
- 1D-myo-Inositol 1,3,4,5-tetrakisphosphate <=> 1D-myo-Inositol 1,3,4-trisphosphate. ATP + 1D-myo-Inositol 1,3,4-trisphosphate <=> ADP + 1D-myo-Inositol 1,3,4,5-tetrakisphosphate (R03428, EC 2.7.1.159). Catalysed by inositol-1,3,4-trisphosphate 5/6-kinase / inositol-tetrakisphosphate 1-kinase: itpk1a, 105909690.
- D-myo-Inositol 1,4,5-trisphosphate <=> 1D-myo-Inositol 1,4,5,6-tetrakisphosphate. ATP + D-myo-Inositol 1,4,5-trisphosphate <=> ADP + 1D-myo-Inositol 1,4,5,6-tetrakisphosphate (R05800, EC 2.7.1.151). Catalysed by inositol-polyphosphate multikinase: ipmkb, 105902260.
- 1D-myo-Inositol 1,4,5,6-tetrakisphosphate <=> 1D-myo-Inositol 1,3,4,5,6-pentakisphosphate. ATP + 1D-myo-Inositol 1,4,5,6-tetrakisphosphate <=> ADP + 1D-myo-Inositol 1,3,4,5,6-pentakisphosphate (R05801, EC 2.7.1.151). Catalysed by inositol-polyphosphate multikinase: ipmkb, 105902260.
- Putrescine <=> 4-Aminobutyraldehyde. Putrescine + Oxygen + H2O <=> 4-Aminobutyraldehyde + Ammonia + Hydrogen peroxide (R01151, EC 1.4.3.22). Catalysed by diamine oxidase: aoc1.
- 4-Aminobutyraldehyde <=> 4-Aminobutanoate. 4-Aminobutyraldehyde + NADP+ + H2O <=> 4-Aminobutanoate + NADPH + H+ (R01986, EC 1.2.1.3). Catalysed by aldehyde dehydrogenase (NAD+): aldh16a1, aldh3a2b, 105897198, 105897199, 122130857; aldehyde dehydrogenase family 9 member A1: aldh9a1b, aldh9a1a.1, 105900888; aldehyde dehydrogenase family 7 member A1: aldh7a1.
- 4-Aminobutyraldehyde <=> 4-Aminobutanoate. 4-Aminobutyraldehyde + NAD+ + H2O <=> 4-Aminobutanoate + NADH + H+ (R02549, EC 1.2.1.3). Catalysed by aldehyde dehydrogenase (NAD+): aldh16a1, aldh3a2b, 105897198, 105897199, 122130857; aldehyde dehydrogenase family 9 member A1: aldh9a1b, aldh9a1a.1, 105900888; aldehyde dehydrogenase family 7 member A1: aldh7a1.
- N-Methylputrescine <=> 1-Methylpyrrolinium. N-Methylputrescine + Oxygen + H+ <=> 1-Methylpyrrolinium + Hydrogen peroxide + Ammonia (R04027, EC 1.4.3.21). Catalysed by primary-amine oxidase: aoc2.
- Putrescine <=> N-Acetylputrescine. Acetyl-CoA + Putrescine <=> CoA + N-Acetylputrescine (R01154, EC 2.3.1.57). Catalysed by diamine N-acetyltransferase: 105906655.
- Spermidine <=> Spermine. S-Adenosylmethioninamine + Spermidine <=> 5'-Methylthioadenosine + Spermine (R02869, EC 2.5.1.22). Catalysed by spermine synthase: sms (105890536).
- 5-Hydroxy-L-tryptophan <=> 5-Hydroxy-N-formylkynurenine. 5-Hydroxy-L-tryptophan + Oxygen <=> 5-Hydroxy-N-formylkynurenine (R02702, EC 1.13.11.52). Catalysed by indoleamine 2,3-dioxygenase: ido1, 105910904.
- 5-Hydroxy-N-formylkynurenine <=> 5-Hydroxykynurenine. 5-Hydroxy-N-formylkynurenine + H2O <=> 5-Hydroxykynurenine + Formate (R04911, EC 3.5.1.9). Catalysed by arylformamidase: afmid.
- L-Noradrenaline <=> 3,4-Dihydroxymandelaldehyde. L-Noradrenaline + H2O + Oxygen <=> 3,4-Dihydroxymandelaldehyde + Ammonia + Hydrogen peroxide (R02532, EC 1.4.3.4). Catalysed by monoamine oxidase: si:ch211-127i16.2, maoa.
- 3,4-Dihydroxymandelaldehyde <=> L-Adrenaline. L-Adrenaline + H2O + Oxygen <=> 3,4-Dihydroxymandelaldehyde + Methylamine + Hydrogen peroxide (R02919, EC 1.4.3.4). Catalysed by monoamine oxidase: si:ch211-127i16.2, maoa.
- L-Adrenaline <=> L-Metanephrine. S-Adenosyl-L-methionine + L-Adrenaline <=> S-Adenosyl-L-homocysteine + L-Metanephrine (R02920, EC 2.1.1.6). Catalysed by catechol O-methyltransferase: comta, 105903373, 105904144, 105904529, 122132579.
- L-Metanephrine <=> 3-Methoxy-4-hydroxyphenylglycolaldehyde. L-Metanephrine + H2O + Oxygen <=> 3-Methoxy-4-hydroxyphenylglycolaldehyde + Hydrogen peroxide + Methylamine (R04894, EC 1.4.3.4). Catalysed by monoamine oxidase: si:ch211-127i16.2, maoa.
- 3-Methoxy-4-hydroxyphenylglycolaldehyde <=> 3-Methoxy-4-hydroxymandelate. 3-Methoxy-4-hydroxyphenylglycolaldehyde + NAD+ + H2O <=> 3-Methoxy-4-hydroxymandelate + NADH + H+ (R04891, EC 1.2.1.5). Catalysed by aldehyde dehydrogenase (NAD(P)+): aldh3b1, aldh3b4.
- 3-Methoxy-4-hydroxyphenylglycolaldehyde <=> 3-Methoxy-4-hydroxymandelate. 3-Methoxy-4-hydroxyphenylglycolaldehyde + NADP+ + H2O <=> 3-Methoxy-4-hydroxymandelate + NADPH + H+ (R04892, EC 1.2.1.5). Catalysed by aldehyde dehydrogenase (NAD(P)+): aldh3b1, aldh3b4.
- 3,4-Dihydroxymandelaldehyde <=> 3,4-Dihydroxyphenylethyleneglycol. 3,4-Dihydroxyphenylethyleneglycol + NAD+ <=> 3,4-Dihydroxymandelaldehyde + NADH + H+ (R04880, EC 1.1.1.1). Catalysed by S-(hydroxymethyl)glutathione dehydrogenase / alcohol dehydrogenase: 105896540, 105897440, 105908745, 105908764.
- 3,4-Dihydroxyphenylethyleneglycol <=> 3-Methoxy-4-hydroxyphenylethyleneglycol. S-Adenosyl-L-methionine + 3,4-Dihydroxyphenylethyleneglycol <=> S-Adenosyl-L-homocysteine + 3-Methoxy-4-hydroxyphenylethyleneglycol (R04881, EC 2.1.1.6). Catalysed by catechol O-methyltransferase: comta, 105903373, 105904144, 105904529, 122132579.
- 3,4-Dihydroxymandelaldehyde <=> 3,4-Dihydroxymandelate. 3,4-Dihydroxymandelaldehyde + NAD+ + H2O <=> 3,4-Dihydroxymandelate + NADH + H+ (R04882, EC 1.2.1.5). Catalysed by aldehyde dehydrogenase (NAD(P)+): aldh3b1, aldh3b4.
- 3,4-Dihydroxymandelate <=> 3-Methoxy-4-hydroxymandelate. S-Adenosyl-L-methionine + 3,4-Dihydroxymandelate <=> S-Adenosyl-L-homocysteine + 3-Methoxy-4-hydroxymandelate (R04887, EC 2.1.1.6). Catalysed by catechol O-methyltransferase: comta, 105903373, 105904144, 105904529, 122132579.
- 3,4-Dihydroxymandelaldehyde <=> 3,4-Dihydroxymandelate. 3,4-Dihydroxymandelaldehyde + NADP+ + H2O <=> 3,4-Dihydroxymandelate + NADPH + H+ (R04883, EC 1.2.1.5). Catalysed by aldehyde dehydrogenase (NAD(P)+): aldh3b1, aldh3b4.
- L-Noradrenaline <=> L-Normetanephrine. S-Adenosyl-L-methionine + L-Noradrenaline <=> S-Adenosyl-L-homocysteine + L-Normetanephrine (R02534, EC 2.1.1.6). Catalysed by catechol O-methyltransferase: comta, 105903373, 105904144, 105904529, 122132579.
- L-Normetanephrine <=> 3-Methoxy-4-hydroxyphenylglycolaldehyde. L-Normetanephrine + H2O + Oxygen <=> 3-Methoxy-4-hydroxyphenylglycolaldehyde + Ammonia + Hydrogen peroxide (R04893, EC 1.4.3.4). Catalysed by monoamine oxidase: si:ch211-127i16.2, maoa.
- L-Glutamate 5-semialdehyde <=> L-Glutamate. L-Glutamate 5-semialdehyde + NAD+ + H2O <=> L-Glutamate + NADH + H+ (R00245, EC 1.2.1.88). Catalysed by 1-pyrroline-5-carboxylate dehydrogenase: aldh4a1.
- 3'-Phosphoadenylyl sulfate <=> Adenylyl sulfate. 3'-Phosphoadenylyl sulfate + H2O <=> Adenylyl sulfate + Orthophosphate (R00508, EC 3.1.3.7). Catalysed by 3'(2'), 5'-bisphosphate nucleotidase: bpnt1 (105889797); Golgi-resident PAP phosphatase: bpnt2 (105893831).
- D-Galactose <=> Galactitol. D-Galactose + NADH + H+ <=> Galactitol + NAD+ (R01093, EC 1.1.1.21). Catalysed by aldehyde reductase: akr1b1.2.
- D-Galactose <=> Galactitol. D-Galactose + NADPH + H+ <=> Galactitol + NADP+ (R01095, EC 1.1.1.21). Catalysed by aldehyde reductase: akr1b1.2.
- UDP-alpha-D-galactose <=> Lactose. UDP-alpha-D-galactose + D-Glucose <=> UDP + Lactose (R00503, EC 2.4.1.22). Catalysed by beta-1,4-galactosyltransferase 1: b4galt1l, b4galt1, 105913335, 105913336, 105913337; beta-1,4-galactosyltransferase 2: b4galt2.
- Lactose <=> alpha-D-Glucose + D-Galactose. Lactose + H2O <=> alpha-D-Glucose + D-Galactose (R01678, EC 3.2.1.108, 3.2.1.23). Catalysed by lactase-phlorizin hydrolase: 105907898, 105907899; beta-galactosidase: glb1.
- Raffinose <=> Sucrose. Raffinose + H2O <=> D-Galactose + Sucrose (R01103, EC 3.2.1.22). Catalysed by alpha-galactosidase: gla (105911386).
- Melibiose <=> D-Glucose. Melibiose + H2O <=> D-Galactose + D-Glucose (R01101, EC 3.2.1.22). Catalysed by alpha-galactosidase: gla.
- D-Gal alpha 1->6D-Gal alpha 1->6D-Glucose <=> D-Galactose. D-Gal alpha 1->6D-Gal alpha 1->6D-Glucose + H2O <=> D-Galactose + Melibiose (R05549, EC 3.2.1.22). Catalysed by alpha-galactosidase: gla.
- Raffinose <=> Stachyose. Stachyose + H2O <=> Raffinose + D-Galactose (R03634, EC 3.2.1.22). Catalysed by alpha-galactosidase: gla.
- 1-Alkyl-2-acylglycerol <=> 1-Alkyl-2-acylglycerophosphoethanolamine. CDP-ethanolamine + 1-Alkyl-2-acylglycerol <=> CMP + 1-Alkyl-2-acylglycerophosphoethanolamine (R06364, EC 2.7.8.1). Catalysed by ethanolaminephosphotransferase: selenoi; choline/ethanolamine phosphotransferase: cept1b, 105906821.
- sn-Glycerol 3-phosphate <=> Glycerone phosphate. sn-Glycerol 3-phosphate + NAD+ <=> Glycerone phosphate + NADH + H+ (R00842, EC 1.1.1.8). Catalysed by glycerol-3-phosphate dehydrogenase (NAD+): gpd1a (105899339), 105900688, gpd1l (105908915), gpd1b (122129873).
- sn-Glycerol 3-phosphate <=> Glycerol. ATP + Glycerol <=> ADP + sn-Glycerol 3-phosphate (R00847, EC 2.7.1.30). Catalysed by glycerol kinase: gk (105896644), 116223320.
- sn-Glycerol 3-phosphate <=> Glycerone phosphate. sn-Glycerol 3-phosphate + FAD <=> Glycerone phosphate + FADH2 (R00848, EC 1.1.5.3). Catalysed by glycerol-3-phosphate dehydrogenase: 105902648, gpd2 (105912406).
- Acylglycerone phosphate <=> O-Alkylglycerone phosphate. Acylglycerone phosphate + Long-chain alcohol <=> O-Alkylglycerone phosphate + Long-chain acid anion (R04311, EC 2.5.1.26). Catalysed by alkyldihydroxyacetonephosphate synthase: agps (105907969).
- 1-Alkyl-2-acetyl-sn-glycerol <=> 2-Acetyl-1-alkyl-sn-glycero-3-phosphocholine. CDP-choline + 1-Alkyl-2-acetyl-sn-glycerol <=> CMP + 2-Acetyl-1-alkyl-sn-glycero-3-phosphocholine (R04321, EC 2.7.8.2). Catalysed by diacylglycerol cholinephosphotransferase: chpt1; choline/ethanolamine phosphotransferase: cept1b, 105906821.
- 2-Acetyl-1-alkyl-sn-glycero-3-phosphocholine <=> 1-Organyl-2-lyso-sn-glycero-3-phosphocholine. Acetyl-CoA + 1-Organyl-2-lyso-sn-glycero-3-phosphocholine <=> CoA + 2-Acetyl-1-alkyl-sn-glycero-3-phosphocholine (R03437, EC 2.3.1.67). Catalysed by lysophosphatidylcholine acyltransferase / lyso-PAF acetyltransferase: lpcat1 (105892033), lpcat2 (105899785), 105905509; lysophospholipid acyltransferase: lpcat4 (105908829).
- 1-Organyl-2-lyso-sn-glycero-3-phosphocholine <=> 1-Radyl-2-acyl-sn-glycero-3-phosphocholine. Acyl-CoA + 1-Organyl-2-lyso-sn-glycero-3-phosphocholine <=> CoA + 1-Radyl-2-acyl-sn-glycero-3-phosphocholine (R03438, EC 2.3.1.23). Catalysed by lysophosphatidylcholine acyltransferase / lyso-PAF acetyltransferase: lpcat1, lpcat2, 105905509.
- 1-Organyl-2-lyso-sn-glycero-3-phosphocholine <=> 1-Radyl-2-acyl-sn-glycero-3-phosphocholine. 1-Radyl-2-acyl-sn-glycero-3-phosphocholine + H2O <=> 1-Organyl-2-lyso-sn-glycero-3-phosphocholine + Carboxylate (R07387, EC 3.1.1.4). Catalysed by secretory phospholipase A2: 105895737, 105895799, 105899085, 105899090, 105900258, pla2g3, pla2g12a, 116219163, proca1, 116223326, pla2g10; phospholipase B1, membrane-associated: plb1, 116223878, 122130951; cytosolic phospholipase A2: 105890870, 105890871, 105910564, 105910565, 105910569, pla2g4ab, 116218983, 122129428, 122131250; calcium-independent phospholipase A2: pla2g6; HRAS-like suppressor 3: 105911111, 105912257, 105912268, 105912283, 116220989, 116221529, 116225191, 116225192, 122130381, 122130382, 122130384, 122133002.
- 2-Acetyl-1-alkyl-sn-glycero-3-phosphocholine <=> 1-Organyl-2-lyso-sn-glycero-3-phosphocholine. 2-Acetyl-1-alkyl-sn-glycero-3-phosphocholine + H2O <=> 1-Organyl-2-lyso-sn-glycero-3-phosphocholine + Acetate (R04452, EC 3.1.1.47). Catalysed by platelet-activating factor acetylhydrolase: pla2g7 (105894475); platelet-activating factor acetylhydrolase IB subunit alpha: pafah1b1b (105896250), pafah1b1a (105898208), 122130815; platelet-activating factor acetylhydrolase IB subunit beta/gamma: pafah1b2 (105901057), pafah1b3 (105910634).
- 1,2-Diacyl-sn-glycerol <=> Phosphatidate. ATP + 1,2-Diacyl-sn-glycerol <=> ADP + Phosphatidate (R02240, EC 2.7.1.107). Catalysed by diacylglycerol kinase (ATP): dgkza (105889160), dgke (105892294), dgkzb (105892362), dgkg (105893156), dgkh (105893385), dgkab (105897929), dgki (105902585), si:dkey-172j4.3 (105903077), dgkd (105909302), dgkq (105911428).
- N-Acetyl-D-glucosamine 6-phosphate <=> D-Glucosamine 6-phosphate. N-Acetyl-D-glucosamine 6-phosphate + H2O <=> D-Glucosamine 6-phosphate + Acetate (R02059, EC 3.5.1.25). Catalysed by N-acetylglucosamine-6-phosphate deacetylase: amdhd2 (105894972).
- cis-4-Hydroxy-D-proline <=> 1-Pyrroline-4-hydroxy-2-carboxylate. cis-4-Hydroxy-D-proline + Oxygen <=> 1-Pyrroline-4-hydroxy-2-carboxylate + Hydrogen peroxide (R04221, EC 1.4.3.3). Catalysed by D-amino-acid oxidase: 105896865.
- 3-(Methylthio)propanoate <=> 1,2-Dihydroxy-5-(methylthio)pent-1-en-3-one. 1,2-Dihydroxy-5-(methylthio)pent-1-en-3-one + Oxygen <=> 3-(Methylthio)propanoate + Formate + CO (R07363, EC 1.13.11.53). Catalysed by 1,2-dihydroxy-3-keto-5-methylthiopentene dioxygenase: adi1.
- Ethylene oxide <=> Ethylene glycol. Ethylene oxide + H2O <=> Ethylene glycol (R05842, EC 3.3.2.10). Catalysed by soluble epoxide hydrolase / lipid-phosphate phosphatase: ephx2 (105895723).
- Phytic acid <=> 1-Diphosinositol pentakisphosphate. ATP + Phytic acid <=> ADP + 1-Diphosinositol pentakisphosphate (R05799, EC 2.7.4.24). Catalysed by inositol-hexakisphosphate/diphosphoinositol-pentakisphosphate 1-kinase: ppip5k2 (105894613), ppip5k1a (105908084), ppip5k1b (105913355).
- 1-Diphosinositol pentakisphosphate <=> 1D-myo-Inositol 1,5-bis(diphosphate) 2,3,4,6-tetrakisphosphate. ATP + 1-Diphosinositol pentakisphosphate <=> ADP + 1D-myo-Inositol 1,5-bis(diphosphate) 2,3,4,6-tetrakisphosphate (R10548, EC 2.7.4.21). Catalysed by inositol-hexakisphosphate 5-kinase: ip6k1 (105903030), 105912267.
- Phytic acid <=> 5-PP-InsP5. ATP + Phytic acid <=> ADP + 5-PP-InsP5 (R09087, EC 2.7.4.21). Catalysed by inositol-hexakisphosphate 5-kinase: ip6k1, 105912267.
- 5-PP-InsP5 <=> 1D-myo-Inositol 1,5-bis(diphosphate) 2,3,4,6-tetrakisphosphate. ATP + 5-PP-InsP5 <=> ADP + 1D-myo-Inositol 1,5-bis(diphosphate) 2,3,4,6-tetrakisphosphate (R08964, EC 2.7.4.24). Catalysed by inositol-hexakisphosphate/diphosphoinositol-pentakisphosphate 1-kinase: ppip5k2, ppip5k1a, ppip5k1b.
- Calcidiol <=> Secalciferol. Calcidiol + 2 Reduced adrenal ferredoxin + 2 H+ + Oxygen <=> Secalciferol + 2 Oxidized adrenal ferredoxin + H2O (R09516, EC 1.14.15.16). Catalysed by vitamin D3 24-hydroxylase: cyp24a1 (105907715).
- Calcitriol <=> Calcitetrol. Calcitriol + 2 Reduced adrenal ferredoxin + 2 H+ + Oxygen <=> Calcitetrol + 2 Oxidized adrenal ferredoxin + H2O (R09515, EC 1.14.15.16). Catalysed by vitamin D3 24-hydroxylase: cyp24a1.
- 1-Acylglycerol <=> 1-Acyl-sn-glycerol 3-phosphate. ATP + 1-Acylglycerol <=> ADP + 1-Acyl-sn-glycerol 3-phosphate (R02757, EC 2.7.1.94). Catalysed by acylglycerol kinase: agk (105905118).
- 1-Acylglycerol <=> 1,2-Diacyl-sn-glycerol. Acyl-CoA + 1-Acylglycerol <=> CoA + 1,2-Diacyl-sn-glycerol (R03755, EC 2.3.1.22). Catalysed by 2-acylglycerol O-acyltransferase 2: mogat3a (105891467), mogat2 (105900371).
- 1-Acylglycerol <=> 1,2-Diacyl-sn-glycerol. 2,3-Dehydroacyl-CoA + 1-Acylglycerol <=> CoA + 1,2-Diacyl-sn-glycerol (R03756, EC 2.3.1.22). Catalysed by 2-acylglycerol O-acyltransferase 2: mogat3a, mogat2.
- Lactosylceramide <=> Globotriaosylceramide. H2O + Globotriaosylceramide <=> D-Galactose + Lactosylceramide (R05961, EC 3.2.1.22). Catalysed by alpha-galactosidase: gla.
- Globotriaosylceramide <=> Globoside. H2O + Globoside <=> N-Acetyl-D-galactosamine + Globotriaosylceramide (R05963, EC 3.2.1.52). Catalysed by hexosaminidase: hexb, hexa.
- Galactosylgloboside <=> Monosialylgalactosylgloboside. CMP-N-acetylneuraminate + Galactosylgloboside <=> CMP + Monosialylgalactosylgloboside (R05967, EC 2.4.3.2). Catalysed by beta-galactoside alpha-2,3-sialyltransferase (sialyltransferase 4A): 105904934; beta-galactoside alpha-2,3-sialyltransferase (sialyltransferase 4B): st3gal2.
- Monosialylgalactosylgloboside <=> V3(NeuAc)2-Gb5Cer. Monosialylgalactosylgloboside + CMP-N-acetylneuraminate <=> V3(NeuAc)2-Gb5Cer + CMP (R13175, EC 2.4.3.8). Catalysed by alpha-N-acetylneuraminate alpha-2,8-sialyltransferase (sialyltransferase 8A): st8sia1, 105892372.
- Lactosylceramide <=> iGb3-Cer. UDP-D-galactose + Lactosylceramide <=> UDP + iGb3-Cer (R11320, EC 2.4.1.87). Catalysed by alpha-1,3-galactosyltransferase 2: 105909849.
- GM3 <=> GM2. UDP-N-acetyl-D-galactosamine + GM3 <=> UDP + GM2 (R05939, EC 2.4.1.92). Catalysed by (N-Acetylneuraminyl)-galactosylglucosylceramide N-acetylgalactosaminyltransferase: b4galnt1a (105897319).
- GM2 <=> GM1. UDP-D-galactose + GM2 <=> UDP + GM1 (R05941, EC 2.4.1.62). Catalysed by ganglioside galactosyltransferase: b3galt4 (105910032).
- GM1 <=> GD1a. CMP-N-acetylneuraminate + GM1 <=> CMP + GD1a (R05942, EC 2.4.3.2). Catalysed by beta-galactoside alpha-2,3-sialyltransferase (sialyltransferase 4A): 105904934; beta-galactoside alpha-2,3-sialyltransferase (sialyltransferase 4B): st3gal2.
- GD1a <=> GT1a. CMP-N-acetylneuraminate + GD1a <=> CMP + GT1a (R05943, EC 2.4.3.-). Catalysed by alpha-N-acetyl-neuraminate alpha-2,8-sialyltransferase (sialyltransferase 8E): st8sia5, 122128490.
- GM2 <=> GM1. GM1 + H2O <=> GM2 + D-Galactose (R06010, EC 3.2.1.23). Catalysed by beta-galactosidase: glb1.
- GM3 <=> GM2. GM2 + H2O <=> GM3 + N-Acetyl-D-galactosamine (R06004, EC 3.2.1.52). Catalysed by hexosaminidase: hexb, hexa.
- GD3 <=> GD2. UDP-N-acetyl-D-galactosamine + GD3 <=> UDP + GD2 (R05946, EC 2.4.1.92). Catalysed by (N-Acetylneuraminyl)-galactosylglucosylceramide N-acetylgalactosaminyltransferase: b4galnt1a.
- GD2 <=> GD1b. UDP-D-galactose + GD2 <=> UDP + GD1b (R05948, EC 2.4.1.62). Catalysed by ganglioside galactosyltransferase: b3galt4.
- GD1b <=> GT1b. CMP-N-acetylneuraminate + GD1b <=> CMP + GT1b (R05949, EC 2.4.3.2). Catalysed by beta-galactoside alpha-2,3-sialyltransferase (sialyltransferase 4A): 105904934; beta-galactoside alpha-2,3-sialyltransferase (sialyltransferase 4B): st3gal2.
- GT1b <=> GQ1b. CMP-N-acetylneuraminate + GT1b <=> CMP + GQ1b (R05950, EC 2.4.99.-). Catalysed by alpha-N-acetyl-neuraminate alpha-2,8-sialyltransferase (sialyltransferase 8E): st8sia5, 122128490.
- GT3 <=> GT2. UDP-N-acetyl-D-galactosamine + GT3 <=> UDP + GT2 (R05952, EC 2.4.1.92). Catalysed by (N-Acetylneuraminyl)-galactosylglucosylceramide N-acetylgalactosaminyltransferase: b4galnt1a.
- GT2 <=> GT1c. UDP-D-galactose + GT2 <=> UDP + GT1c (R05953, EC 2.4.1.62). Catalysed by ganglioside galactosyltransferase: b3galt4.
- Choline phosphate <=> Choline. Choline phosphate + H2O <=> Choline + Orthophosphate (R06871, EC 3.1.3.75). Catalysed by phosphoethanolamine/phosphocholine phosphatase: phospho1 (105890693), 105891411.
- Phosphatidylethanolamine <=> Phosphatidate. Phosphatidylethanolamine + H2O <=> Ethanolamine + Phosphatidate (R02051, EC 3.1.4.4). Catalysed by phospholipase D1/2: pld1b, si:ch211-168k14.2, pld2, pld1a; phospholipase D3/4: pld4, pld3.
- Phosphatidylethanolamine <=> Phosphatidylserine. Phosphatidylethanolamine + L-Serine <=> Phosphatidylserine + Ethanolamine (R07376, EC 2.7.8.29). Catalysed by phosphatidylserine synthase 2: ptdss2 (105910423).
- CDP-diacylglycerol <=> Phosphatidylglycerophosphate. CDP-diacylglycerol + sn-Glycerol 3-phosphate <=> CMP + Phosphatidylglycerophosphate (R01801, EC 2.7.8.5). Catalysed by CDP-diacylglycerol---glycerol-3-phosphate 3-phosphatidyltransferase: pgs1 (105908602).
- CDP-diacylglycerol + Phosphatidylglycerol <=> Cardiolipin. Phosphatidylglycerol + CDP-diacylglycerol <=> Cardiolipin + CMP (R02030, EC 2.7.8.41). Catalysed by cardiolipin synthase (CMP-forming): crls1 (105909475).
- D-Glucose 6-phosphate <=> D-Glucose. ATP + D-Glucose <=> ADP + D-Glucose 6-phosphate (R00299, EC 2.7.1.1, 2.7.1.2). Catalysed by hexokinase: hk2, hk1, hkdc1, 105897396, 105898373; glucokinase: gck.
- D-Glucose 6-phosphate <=> D-Glucose. D-Glucose 6-phosphate + H2O <=> D-Glucose + Orthophosphate (R00303, EC 3.1.3.9). Catalysed by glucose-6-phosphatase: g6pc1a.1, 105891226, g6pc1b, 105907934, g6pc3, 122132085.
- D-Glucose 6-phosphate <=> D-Fructose 6-phosphate (R00771, EC 5.3.1.9). Catalysed by glucose-6-phosphate isomerase: gpib.
- D-Glucose 6-phosphate <=> 1D-myo-Inositol 3-phosphate (R07324, EC 5.5.1.4). Catalysed by myo-inositol-1-phosphate synthase: 105906983.
- D-Ornithine <=> 5-Amino-2-oxopentanoic acid. D-Ornithine + H2O + Oxygen <=> 5-Amino-2-oxopentanoic acid + Ammonia + Hydrogen peroxide (R02457, EC 1.4.3.3). Catalysed by D-amino-acid oxidase: 105896865.
- Lactosylceramide <=> Glucosylceramide. Lactosylceramide + H2O <=> Glucosylceramide + D-Galactose (R03355, EC 3.2.1.23). Catalysed by beta-galactosidase: glb1.
- Lactosylceramide <=> GA2. UDP-N-acetyl-D-galactosamine + Lactosylceramide <=> UDP + GA2 (R05938, EC 2.4.1.92). Catalysed by (N-Acetylneuraminyl)-galactosylglucosylceramide N-acetylgalactosaminyltransferase: b4galnt1a.
- GA2 <=> Asialo-GM1. UDP-D-galactose + GA2 <=> UDP + Asialo-GM1 (R05956, EC 2.4.1.62). Catalysed by ganglioside galactosyltransferase: b3galt4.
- Asialo-GM1 <=> GM1b. CMP-N-acetylneuraminate + Asialo-GM1 <=> CMP + GM1b (R05957, EC 2.4.3.2). Catalysed by beta-galactoside alpha-2,3-sialyltransferase (sialyltransferase 4A): 105904934; beta-galactoside alpha-2,3-sialyltransferase (sialyltransferase 4B): st3gal2.
- GM1b <=> GD1c. CMP-N-acetylneuraminate + GM1b <=> CMP + GD1c (R05958). Catalysed by alpha-N-acetyl-neuraminate alpha-2,8-sialyltransferase (sialyltransferase 8E): st8sia5, 122128490.
- Lactosylceramide sulfate <=> Gangliotriaosylceramide-II3 sulfate. UDP-N-acetyl-D-galactosamine + Lactosylceramide sulfate <=> UDP + Gangliotriaosylceramide-II3 sulfate (R12962, EC 2.4.1.92). Catalysed by (N-Acetylneuraminyl)-galactosylglucosylceramide N-acetylgalactosaminyltransferase: b4galnt1a.
